Bordetella_SEED_model (cristalzucsd/Achromobacter_xylosoxidans): beta-Alanine metabolism
Organism: Achromobacter
8 reactions and 32 genes.
The model file names no subsystems; reactions are grouped by the subsystem or pathway that their identifiers have in BiGG, VMH, KEGG or MetaCyc, so a group may be only a fragment of its pathway.

- NAD + CoA + 3-Oxopropanoate ⇌ NADH + CO2 + Acetyl-CoA in the cytosol_0. 3 Oxopropanoate NAD plus oxidoreductase decarboxylating CoA acetylating (EC 1.2.1.18, 1.2.1.27), encoded by fig|222.273.peg.1427 or fig|222.273.peg.1426.
- CoA + 2 H+ + Hydracrylic acid ⇌ H2O + 3-Hydroxypropanoyl-CoA in the cytosol_0. rxn02261 (EC 3.1.2.4), encoded by fig|222.273.peg.2678.
- 3-Hydroxypropanoyl-CoA ⇌ H2O + Acrylyl-CoA in the cytosol_0. 3-Hydroxypropionyl-CoA hydro-lyase (EC 4.2.1.116, 4.2.1.17), encoded by fig|222.273.peg.3063 or fig|222.273.peg.966 or fig|222.273.peg.4386 or fig|222.273.peg.4368 or fig|222.273.peg.4817 or fig|222.273.peg.2407 or fig|222.273.peg.3516 or fig|222.273.peg.619 or fig|222.273.peg.3857 or fig|222.273.peg.462 or fig|222.273.peg.989 or fig|222.273.peg.461 or fig|222.273.peg.3725.
- beta-Alanyl-CoA ⇌ NH3 + Acrylyl-CoA in the cytosol_0. beta alanyl CoA ammonia lyase acryloyl CoA forming (EC 4.3.1.6), encoded by fig|222.273.peg.2502 or fig|222.273.peg.5453.
- L-Alanine + 3-Oxopropanoate ⇌ Pyruvate + beta-Alanine in the cytosol_0. L-Alanine:3-oxopropanoate aminotransferase (EC 2.6.1.18), encoded by fig|222.273.peg.2364 or fig|222.273.peg.5372 or fig|222.273.peg.5371.
- NADH + 2 H+ + beta-Alanine ⇌ H2O + NAD + 3-Aminopropanal in the cytosol_0. 3 aminopropanal NAD plus oxidoreductase (EC 1.2.1.-, 1.2.1.19, 1.2.1.3), encoded by fig|222.273.peg.394 or fig|222.273.peg.2482 or fig|222.273.peg.2184 or fig|222.273.peg.395 or fig|222.273.peg.345 or fig|222.273.peg.5480 or fig|222.273.peg.393 or fig|222.273.peg.6043.
- ATP + beta-Alanine + Pantoate → PPi + AMP + 2 H+ + PAN in the cytosol_0. Pantoate beta alanine ligase AMP forming (EC 6.3.2.1), encoded by fig|222.273.peg.581.
- L-Aspartate + H+ → CO2 + beta-Alanine in the cytosol_0. L aspartate 1 carboxy lyase beta alanine forming (EC 4.1.1.11, 4.1.1.15), encoded by fig|222.273.peg.2078 or fig|222.273.peg.5390.

Genes: fig|222.273.peg.1427, fig|222.273.peg.1426, fig|222.273.peg.2678, fig|222.273.peg.2364, fig|222.273.peg.5372, fig|222.273.peg.5371, fig|222.273.peg.3063, fig|222.273.peg.966, fig|222.273.peg.4386, fig|222.273.peg.4368, fig|222.273.peg.4817, fig|222.273.peg.2407, fig|222.273.peg.3516, fig|222.273.peg.619, fig|222.273.peg.3857, fig|222.273.peg.462, fig|222.273.peg.989, fig|222.273.peg.461, fig|222.273.peg.3725, fig|222.273.peg.2502, fig|222.273.peg.5453, fig|222.273.peg.2078, fig|222.273.peg.5390, fig|222.273.peg.394, fig|222.273.peg.2482, fig|222.273.peg.2184, fig|222.273.peg.395, fig|222.273.peg.345, fig|222.273.peg.5480, fig|222.273.peg.393, fig|222.273.peg.6043, fig|222.273.peg.581